ModelinRefCondition (SystemsBioinformatics/cbmpy): Pantothenate and CoA biosynthesis
Organism: Synechocystis sp. PCC 6803
10 reactions and 8 genes.

1. 3-methyl-2-oxobutanoate hydroxymethyltransferase (MOHMT), EC 2.1.2.11
   H2O + 3-Methyl-2-oxobutanoate + 5,10-Methylenetetrahydrofolate => 5,6,7,8-Tetrahydrofolate + 2-Dehydropantoate  (cytosol)
   Genes: slr0526

2. 2-dehydropantoate 2-reductase (DPR), EC 1.1.1.169
   H+ + NADPH + 2-Dehydropantoate => NADP+ + (R)-Pantoate  (cytosol)

3. pantothenate synthase (PANTS), EC 6.3.2.1
   ATP + beta-Alanine + (R)-Pantoate => H+ + Diphosphate + AMP + (R)-Pantothenate  (cytosol)
   Genes: sll1249

4. pantothenate kinase (PNTK), EC 2.7.1.33
   ATP + (R)-Pantothenate => ADP + H+ + D-4'-Phosphopantothenate  (cytosol)
   Genes: slr0812

5. 4'-Phosphopantothenate:L-cysteine ligase (PPNCL3), EC 6.3.2, 6.3.2.5
   ATP + L-Cysteine + D-4'-Phosphopantothenate => H+ + Diphosphate + AMP + N-((R)-4-Phosphopantothenoyl)-L-cysteine  (cytosol)
   Genes: sll0250

6. phosphopantothenoylcysteine decarboxylase (PPCDC), EC 4.1.1.36
   H+ + N-((R)-4-Phosphopantothenoyl)-L-cysteine => CO2 + Pantetheine 4'-phosphate  (cytosol)
   Genes: sll0250

7. pantetheine-phosphate adenylyltransferase (PTPAT), EC 2.7.7.3
   ATP + H+ + Pantetheine 4'-phosphate <=> Diphosphate + Dephospho-CoA  (cytosol)
   Genes: slr0847

8. dephospho-CoA kinase (DPCOAK), EC 2.7.1.24
   ATP + Dephospho-CoA => ADP + H+ + CoA  (cytosol)
   Genes: slr0553

9. phosphopantothenate-cysteine ligase (PPNCL), EC 6.3.2.5
   CTP + L-Cysteine + D-4'-Phosphopantothenate => H+ + Phosphate + CDP + N-((R)-4-Phosphopantothenoyl)-L-cysteine  (cytosol)
   Genes: sll0250

10. NAD kinase (NADK), EC 2.7.1.23
   ATP + NAD+ => ADP + H+ + NADP+  (cytosol)
   Genes: (sll1415) or (slr0400)